Pathway: Metabolic pathways - Micromonospora sp. B006 (part 3 of 8)
KEGG pathway micb01100
Organism: Micromonospora sp. B006 (Prokaryotes > Bacteria > Actinomycetota > Micromonospora)
Genes are placed on KEGG's reference pathway by orthology. The organism may not use every step.

## Lipoic acid biosynthesis, plants and bacteria, octanoyl-ACP => dihydrolipoyl-E2/H (module M00881, complete in this genome)
3) From the substrate of step 1: Octanoyl-[acp] <=> [Glycine cleavage system H]-N6-octanoyl-L-lysine. Octanoyl-[acp] + Glycine cleavage system H <=> [Glycine cleavage system H]-N6-octanoyl-L-lysine + Acyl-carrier protein (R12428, EC 2.3.1.181). Catalysed by lipoyl(octanoyl) transferase: MicB006_3615.
4) [Glycine cleavage system H]-N6-octanoyl-L-lysine <=> Dihydrolipoylprotein. [Glycine cleavage system H]-N6-octanoyl-L-lysine + [Fe-S] cluster scaffold protein carrying a [4Fe-4S]2+ cluster + 2 S-Adenosyl-L-methionine + 2 Reduced [2Fe-2S] ferredoxin + 8 H+ <=> Dihydrolipoylprotein + [Fe-S] cluster scaffold protein + 2 Hydrogen sulfide + 4 Fe2+ + 2 L-Methionine + 2 5'-Deoxyadenosine + 2 Oxidized [2Fe-2S] ferredoxin (R12424, EC 2.8.1.8). Catalysed by lipoyl synthase: MicB006_3618.

## Proline metabolism (module M00972, complete in this genome)
1) L-Ornithine <=> L-Glutamate 5-semialdehyde. L-Ornithine + 2-Oxoglutarate <=> L-Glutamate 5-semialdehyde + L-Glutamate (R00667, EC 2.6.1.13). Catalysed by ornithine--oxo-acid transaminase: MicB006_4217.
2) L-Glutamate 5-semialdehyde <=> (S)-1-Pyrroline-5-carboxylate. L-Glutamate 5-semialdehyde <=> (S)-1-Pyrroline-5-carboxylate + H2O (R03314). Non-enzymatic.
3) (S)-1-Pyrroline-5-carboxylate <=> L-Proline. L-Proline + NAD+ <=> (S)-1-Pyrroline-5-carboxylate + NADH + H+ (R01248, EC 1.5.1.2). Catalysed by pyrroline-5-carboxylate reductase: MicB006_3531. Alternatively: L-Proline + NADP+ <=> (S)-1-Pyrroline-5-carboxylate + NADPH + H+ (R01251, EC 1.5.1.2). Catalysed by pyrroline-5-carboxylate reductase: MicB006_3531.
4) L-Proline <=> (S)-1-Pyrroline-5-carboxylate. L-Proline + Quinone <=> (S)-1-Pyrroline-5-carboxylate + Hydroquinone (R01253, EC 1.5.5.2). Catalysed by proline dehydrogenase: MicB006_4673.

## C10-C20 isoprenoid biosynthesis, bacteria (module M00364, complete in this genome)
1) Dimethylallyl diphosphate + Isopentenyl diphosphate <=> Geranyl diphosphate. Dimethylallyl diphosphate + Isopentenyl diphosphate <=> Diphosphate + Geranyl diphosphate (R01658, EC 2.5.1.1). Catalysed by geranylgeranyl diphosphate synthase, type I: MicB006_0245, MicB006_2814, MicB006_2921, MicB006_3505, MicB006_3797; geranylgeranyl diphosphate synthase, type II: MicB006_5787.
2) Geranyl diphosphate + Isopentenyl diphosphate <=> trans,trans-Farnesyl diphosphate. Geranyl diphosphate + Isopentenyl diphosphate <=> Diphosphate + trans,trans-Farnesyl diphosphate (R02003, EC 2.5.1.10). Catalysed by geranylgeranyl diphosphate synthase, type I: MicB006_0245, MicB006_2814, MicB006_2921, MicB006_3505, MicB006_3797; geranylgeranyl diphosphate synthase, type II: MicB006_5787.
3) trans,trans-Farnesyl diphosphate + Isopentenyl diphosphate <=> Geranylgeranyl diphosphate. trans,trans-Farnesyl diphosphate + Isopentenyl diphosphate <=> Diphosphate + Geranylgeranyl diphosphate (R02061, EC 2.5.1.29). Catalysed by geranylgeranyl diphosphate synthase, type I: MicB006_0245, MicB006_2814, MicB006_2921, MicB006_3505, MicB006_3797; geranylgeranyl diphosphate synthase, type II: MicB006_5787.

## Proline biosynthesis, glutamate => proline (module M00015, complete in this genome)
1) L-Glutamate <=> L-Glutamyl 5-phosphate. ATP + L-Glutamate <=> ADP + L-Glutamyl 5-phosphate (R00239, EC 2.7.2.11). Catalysed by glutamate 5-kinase: MicB006_4589.
2) L-Glutamyl 5-phosphate <=> L-Glutamate 5-semialdehyde. L-Glutamate 5-semialdehyde + Orthophosphate + NADP+ <=> L-Glutamyl 5-phosphate + NADPH + H+ (R03313, EC 1.2.1.41). Catalysed by glutamate-5-semialdehyde dehydrogenase: MicB006_4590.
3) L-Glutamate 5-semialdehyde <=> (S)-1-Pyrroline-5-carboxylate. L-Glutamate 5-semialdehyde <=> (S)-1-Pyrroline-5-carboxylate + H2O (R03314). Non-enzymatic.
4) (S)-1-Pyrroline-5-carboxylate <=> L-Proline. Reaction R01251 (MicB006_3531), as in step 3 of module M00972.

## Dissimilatory nitrate reduction, nitrate => ammonia (module M00530, complete in this genome)
1) Nitrate <=> Nitrite. Nitrite + Acceptor + H2O <=> Nitrate + Reduced acceptor (R00798, EC 1.7.99.-). Catalysed by assimilatory nitrate reductase electron transfer subunit: MicB006_4478; nitrate reductase / nitrite oxidoreductase, alpha subunit: MicB006_4809; nitrate reductase / nitrite oxidoreductase, beta subunit: MicB006_4808; assimilatory nitrate reductase catalytic subunit: MicB006_4477; nitrate reductase gamma subunit: MicB006_4806. Alternatively: Nitrate + Hydroquinone <=> Nitrite + Quinone + H2O (R09497, EC 1.7.5.1). Catalysed by nitrate reductase / nitrite oxidoreductase, alpha subunit: MicB006_4809; nitrate reductase / nitrite oxidoreductase, beta subunit: MicB006_4808; nitrate reductase gamma subunit: MicB006_4806.
2) Nitrite <=> Ammonia. Ammonia + 3 NAD+ + 2 H2O <=> Nitrite + 3 NADH + 3 H+ (R00787, EC 1.7.1.15). Catalysed by nitrite reductase (NADH) large subunit: MicB006_4479; nitrite reductase (NADH) small subunit: MicB006_4480.

## Pyruvate oxidation, pyruvate => acetyl-CoA (module M00307, complete in this genome)
1) Pyruvate + Thiamin diphosphate => 2-(alpha-Hydroxyethyl)thiamine diphosphate. Pyruvate + Thiamin diphosphate <=> 2-(alpha-Hydroxyethyl)thiamine diphosphate + CO2 (R00014, EC 1.2.4.1, 2.2.1.6). Catalysed by pyruvate dehydrogenase E1 component: MicB006_1300, MicB006_3713; acetolactate synthase I/II/III large subunit: MicB006_1321; acetolactate synthase I/III small subunit: MicB006_1322.
2) 2-(alpha-Hydroxyethyl)thiamine diphosphate + Enzyme N6-(lipoyl)lysine <=> [Dihydrolipoyllysine-residue acetyltransferase] S-acetyldihydrolipoyllysine + Thiamin diphosphate (R03270, EC 1.2.4.1). Catalysed by pyruvate dehydrogenase E1 component: MicB006_1300, MicB006_3713.
3) [Dihydrolipoyllysine-residue acetyltransferase] S-acetyldihydrolipoyllysine => Acetyl-CoA + Enzyme N6-(dihydrolipoyl)lysine. Acetyl-CoA + Enzyme N6-(dihydrolipoyl)lysine <=> CoA + [Dihydrolipoyllysine-residue acetyltransferase] S-acetyldihydrolipoyllysine (R02569, EC 2.3.1.12). Catalysed by pyruvate dehydrogenase E2 component (dihydrolipoyllysine-residue acetyltransferase): MicB006_3604.
- Alternative to steps 1-3: Pyruvate <=> Acetyl-CoA. Pyruvate + CoA + NAD+ <=> Acetyl-CoA + CO2 + NADH + H+ (R00209, EC 1.2.1.104). Catalysed by pyruvate dehydrogenase E1 component: MicB006_1300, MicB006_3713; dihydrolipoyl dehydrogenase: MicB006_3603; pyruvate dehydrogenase E2 component (dihydrolipoyllysine-residue acetyltransferase): MicB006_3604. Alternatively: 2 Reduced ferredoxin + Acetyl-CoA + CO2 + 2 H+ <=> 2 Oxidized ferredoxin + Pyruvate + CoA (R01196, EC 1.2.7.11). Catalysed by 2-oxoglutarate/2-oxoacid ferredoxin oxidoreductase subunit alpha: MicB006_0688; 2-oxoglutarate/2-oxoacid ferredoxin oxidoreductase subunit beta: MicB006_0687.
4) Enzyme N6-(dihydrolipoyl)lysine <=> Enzyme N6-(lipoyl)lysine. Reaction R07618 (MicB006_3603), as in step 6 of module M00009.

## Phosphatidylethanolamine (PE) biosynthesis, PA => PS => PE (module M00093, complete in this genome)
1) Phosphatidate <=> CDP-diacylglycerol. CTP + Phosphatidate <=> Diphosphate + CDP-diacylglycerol (R01799, EC 2.7.7.41). Catalysed by phosphatidate cytidylyltransferase: MicB006_1435.
2) CDP-diacylglycerol <=> Phosphatidylserine. CDP-diacylglycerol + L-Serine <=> CMP + Phosphatidylserine (R01800, EC 2.7.8.8). Catalysed by CDP-diacylglycerol---serine O-phosphatidyltransferase: MicB006_4423.
3) Phosphatidylserine <=> Phosphatidylethanolamine. Phosphatidylserine <=> Phosphatidylethanolamine + CO2 (R02055, EC 4.1.1.65). Catalysed by phosphatidylserine decarboxylase: MicB006_4422.

## GDP-Man biosynthesis, Fru-6P => GDP-Man (module M01000, complete in this genome)
1) D-Fructose 6-phosphate <=> D-Mannose 6-phosphate. D-Mannose 6-phosphate <=> D-Fructose 6-phosphate (R00772, EC 5.3.1.8). Catalysed by mannose-6-phosphate isomerase: MicB006_1042; glucose/mannose-6-phosphate isomerase: MicB006_1040.
2) D-Mannose 6-phosphate <=> D-Mannose 1-phosphate (R01818, EC 5.4.2.8). Catalysed by phosphomannomutase: MicB006_0845.
3) D-Mannose 1-phosphate <=> GDP-mannose. GTP + D-Mannose 1-phosphate <=> Diphosphate + GDP-mannose (R00885, EC 2.7.7.13). Catalysed by mannose-1-phosphate guanylyltransferase: MicB006_0994.

## GABA biosynthesis, eukaryotes, putrescine => GABA (module M00135, complete in this genome)
1) Putrescine <=> N-Acetylputrescine. Reaction R01156. No gene is listed for this step.
2) N-Acetylputrescine <=> N4-Acetylaminobutanal. N-Acetylputrescine + H2O + Oxygen <=> N4-Acetylaminobutanal + Ammonia + Hydrogen peroxide (R04025, EC 1.4.3.4). Catalysed by monoamine oxidase: MicB006_2632.
3) N4-Acetylaminobutanal <=> 4-Acetamidobutanoate. N4-Acetylaminobutanal + NAD+ + H2O <=> 4-Acetamidobutanoate + NADH + H+ (R05050, EC 1.2.1.3). Catalysed by aldehyde dehydrogenase (NAD+): MicB006_0841, MicB006_5347.
4) 4-Acetamidobutanoate <=> 4-Aminobutanoate. Reaction R01987. No gene is listed for this step.

## Phosphate acetyltransferase-acetate kinase pathway, acetyl-CoA => acetate (module M00579, complete in this genome)
1) Acetyl-CoA <=> Acetyl phosphate. Acetyl-CoA + Orthophosphate <=> CoA + Acetyl phosphate (R00230, EC 2.3.1.8). Catalysed by phosphate acetyltransferase: MicB006_4240.
2) Acetyl phosphate <=> Acetate. ATP + Acetate <=> ADP + Acetyl phosphate (R00315, EC 2.7.2.1). Catalysed by acetate kinase: MicB006_4241.

## Reductive citrate cycle (Arnon-Buchanan cycle) (module M00173, partly present)
1) Acetyl-CoA <=> Pyruvate. Reaction R01196 (MicB006_0688, MicB006_0687), as in the alternative to steps 1-3 of module M00307.
2) Pyruvate <=> Phosphoenolpyruvate. ATP + Pyruvate + Orthophosphate <=> AMP + Phosphoenolpyruvate + Diphosphate (R00206, EC 2.7.9.1). Catalysed by pyruvate, orthophosphate dikinase: MicB006_3831, MicB006_5471.
3) Phosphoenolpyruvate <=> Oxaloacetate. Orthophosphate + Oxaloacetate <=> H2O + Phosphoenolpyruvate + CO2 (R00345, EC 4.1.1.31). Catalysed by phosphoenolpyruvate carboxylase: MicB006_0919.
4) Oxaloacetate <=> (S)-Malate. Reaction R00342 (MicB006_4391), as in step 10 of module M00009.
5) (S)-Malate <=> Fumarate. Reaction R01082 (MicB006_1862, MicB006_1860), as in step 9 of module M00009.
6) Fumarate <=> Succinate. Reaction R02164 (MicB006_4352, MicB006_5216, MicB006_4353, MicB006_5215, MicB006_5217), as in step 8 of module M00009.
7) Succinate <=> Succinyl-CoA. Reaction R00405 (MicB006_4405, MicB006_4406), as in step 7 of module M00009.
8) Succinyl-CoA <=> 2-Oxoglutarate. Reaction R01197 (MicB006_0688, MicB006_0687), as in the alternative to steps 4-5 of module M00009.
9) 2-Oxoglutarate <=> Isocitrate. Reaction R00267 (MicB006_4389), as in step 3 of module M00009.
10) Isocitrate <=> cis-Aconitate. Reaction R01900 (MicB006_3265), as in step 2 of module M00009.
11) cis-Aconitate <=> Citrate. Reaction R01325 (MicB006_3265), as in step 2 of module M00009.
12) Citrate <=> (3S)-Citryl-CoA. Reaction R01322. No gene is listed for this step.
13) (3S)-Citryl-CoA <=> Oxaloacetate + Acetyl-CoA. Reaction R00354. No gene is listed for this step.

## Tetrahydrofolate biosynthesis, GTP => THF (module M00126, partly present)
1) GTP <=> Formamidopyrimidine nucleoside triphosphate. GTP + H2O <=> Formamidopyrimidine nucleoside triphosphate (R00428, EC 3.5.4.16). Catalysed by GTP cyclohydrolase IA: MicB006_1930.
2) Formamidopyrimidine nucleoside triphosphate <=> 2,5-Diaminopyrimidine nucleoside triphosphate. Formamidopyrimidine nucleoside triphosphate + H2O <=> 2,5-Diaminopyrimidine nucleoside triphosphate + Formate (R05046, EC 3.5.4.16). Catalysed by GTP cyclohydrolase IA: MicB006_1930.
3) 2,5-Diaminopyrimidine nucleoside triphosphate <=> 2,5-Diamino-6-(5'-triphosphoryl-3',4'-trihydroxy-2'-oxopentyl)-amino-4-oxopyrimidine (R05048, EC 3.5.4.16). Catalysed by GTP cyclohydrolase IA: MicB006_1930.
4) 2,5-Diamino-6-(5'-triphosphoryl-3',4'-trihydroxy-2'-oxopentyl)-amino-4-oxopyrimidine <=> 7,8-Dihydroneopterin 3'-triphosphate. 7,8-Dihydroneopterin 3'-triphosphate + H2O <=> 2,5-Diamino-6-(5'-triphosphoryl-3',4'-trihydroxy-2'-oxopentyl)-amino-4-oxopyrimidine (R04639, EC 3.5.4.16). Catalysed by GTP cyclohydrolase IA: MicB006_1930.
5) 7,8-Dihydroneopterin 3'-triphosphate <=> Dihydroneopterin phosphate. Reaction R04638. No gene is listed for this step.
6) Dihydroneopterin phosphate <=> 7,8-Dihydroneopterin. Reaction R04621. No gene is listed for this step.
7) 7,8-Dihydroneopterin <=> 6-(Hydroxymethyl)-7,8-dihydropterin. 7,8-Dihydroneopterin <=> Glycolaldehyde + 6-(Hydroxymethyl)-7,8-dihydropterin (R03504, EC 4.1.2.25). Catalysed by 7,8-dihydroneopterin aldolase/epimerase/oxygenase: MicB006_1918.
8) 6-(Hydroxymethyl)-7,8-dihydropterin <=> 6-Hydroxymethyl-7,8-dihydropterin diphosphate. ATP + 6-(Hydroxymethyl)-7,8-dihydropterin <=> AMP + 6-Hydroxymethyl-7,8-dihydropterin diphosphate (R03503, EC 2.7.6.3). Catalysed by 2-amino-4-hydroxy-6-hydroxymethyldihydropteridine diphosphokinase: MicB006_1917.
9) From the product of step 7: 6-(Hydroxymethyl)-7,8-dihydropterin <=> Dihydropteroate. 6-(Hydroxymethyl)-7,8-dihydropterin + 4-Aminobenzoate <=> Dihydropteroate + H2O (R03066, EC 2.5.1.15). Catalysed by dihydropteroate synthase: MicB006_0691, MicB006_1919.
10) From the product of step 8: 6-Hydroxymethyl-7,8-dihydropterin diphosphate <=> Dihydropteroate. 6-Hydroxymethyl-7,8-dihydropterin diphosphate + 4-Aminobenzoate <=> Diphosphate + Dihydropteroate (R03067, EC 2.5.1.15). Catalysed by dihydropteroate synthase: MicB006_0691, MicB006_1919.
11) Dihydropteroate <=> Dihydrofolate. ATP + Dihydropteroate + L-Glutamate <=> ADP + Orthophosphate + Dihydrofolate (R02237, EC 6.3.2.12, 6.3.2.17). Catalysed by dihydrofolate synthase / folylpolyglutamate synthase: MicB006_3926.
12) Dihydrofolate <=> Tetrahydrofolate. Reaction R00936 or R00939. No gene is listed for this step.

## Methionine biosynthesis, aspartate => homoserine => methionine (module M00017, partly present)
1) L-Aspartate <=> 4-Phospho-L-aspartate. Reaction R00480 (MicB006_1986, MicB006_2905), as in step 1 of module M00016.
2) 4-Phospho-L-aspartate <=> L-Aspartate 4-semialdehyde. Reaction R02291 (MicB006_1985, MicB006_4032), as in step 2 of module M00016.
3) L-Aspartate 4-semialdehyde <=> L-Homoserine. Reaction R01773 (MicB006_4177), as in step 3 of module M00018. Alternatively: Reaction R01775 (MicB006_4177), as in step 3 of module M00018.
4) L-Homoserine <=> O-Succinyl-L-homoserine. Reaction R01777. No gene is listed for this step.
5) O-Succinyl-L-homoserine <=> L-Cystathionine. O-Succinyl-L-homoserine + L-Cysteine <=> L-Cystathionine + Succinate (R03260, EC 2.5.1.48). Catalysed by cystathionine gamma-synthase: MicB006_0974.
6) From the product of step 3: L-Homoserine <=> O-Phospho-L-homoserine. Reaction R01771 (MicB006_4172), as in step 4 of module M00018.
7) O-Phospho-L-homoserine <=> L-Cystathionine. Reaction R13363. No gene is listed for this step.
8) L-Cystathionine <=> L-Homocysteine. L-Cystathionine + H2O <=> L-Homocysteine + Ammonia + Pyruvate (R01286, EC 4.4.1.13). Catalysed by cysteine-S-conjugate beta-lyase: MicB006_2145.
9) L-Homocysteine <=> L-Methionine. 5-Methyltetrahydrofolate + L-Homocysteine <=> Tetrahydrofolate + L-Methionine (R00946, EC 2.1.1.13). Catalysed by 5-methyltetrahydrofolate--homocysteine methyltransferase: MicB006_6035. Alternatively: 5-Methyltetrahydropteroyltri-L-glutamate + L-Homocysteine <=> Tetrahydropteroyltri-L-glutamate + L-Methionine (R04405, EC 2.1.1.14). Catalysed by 5-methyltetrahydropteroyltriglutamate--homocysteine methyltransferase: MicB006_3008.

## Heme biosynthesis, plants and bacteria, glutamate => heme (module M00121, partly present)
1) L-Glutamate <=> L-Glutamyl-tRNA(Glu). tRNA(Glu) + L-Glutamate + ATP <=> L-Glutamyl-tRNA(Glu) + Diphosphate + AMP (R05578, EC 6.1.1.17). Catalysed by glutamyl-tRNA synthetase: MicB006_3717.
2) L-Glutamyl-tRNA(Glu) <=> (S)-4-Amino-5-oxopentanoate. Reaction R04109 (MicB006_4652), as in step 1 of module M00926.
3) (S)-4-Amino-5-oxopentanoate <=> 5-Aminolevulinate. Reaction R02272 (MicB006_0344), as in step 2 of module M00926.
4) 5-Aminolevulinate <=> Porphobilinogen. Reaction R00036 (MicB006_4649), as in step 3 of module M00926.
5) Porphobilinogen <=> Hydroxymethylbilane. Reaction R00084 (MicB006_4651), as in step 4 of module M00926.
6) Hydroxymethylbilane <=> Uroporphyrinogen III. Reaction R03165 (MicB006_4481, MicB006_4650), as in step 5 of module M00926.
7) Uroporphyrinogen III <=> Coproporphyrinogen III. Reaction R03197 (MicB006_1651), as in step 6 of module M00926.
8) Coproporphyrinogen III <=> Protoporphyrinogen IX. Reaction R03220 or R06895. No gene is listed for this step.
9) Protoporphyrinogen IX <=> Protoporphyrin. Protoporphyrinogen IX + 3 Oxygen <=> Protoporphyrin + 3 Hydrogen peroxide (R03222, EC 1.3.3.4). Catalysed by protoporphyrinogen/coproporphyrinogen III oxidase: MicB006_1652.
10) Protoporphyrin <=> Heme. Protoporphyrin + Fe2+ <=> Heme + 2 H+ (R00310, EC 4.98.1.1). Catalysed by protoporphyrin/coproporphyrin ferrochelatase: MicB006_3232.

## Catechol meta-cleavage, catechol => acetyl-CoA / 4-methylcatechol => propanoyl-CoA (module M00569, partly present)
1) Catechol <=> 2-Hydroxymuconate semialdehyde. Reaction R00816. No gene is listed for this step.
2) 2-Hydroxymuconate semialdehyde <=> 2-Hydroxymuconate. 2-Hydroxymuconate semialdehyde + NAD+ + H2O <=> 2-Hydroxymuconate + NADH + H+ (R02762, EC 1.2.1.85). Catalysed by aminomuconate-semialdehyde/2-hydroxymuconate-6-semialdehyde dehydrogenase: MicB006_3973.
3) 2-Hydroxymuconate <=> gamma-Oxalocrotonate (R03966, EC 5.3.2.6). Catalysed by 4-oxalocrotonate tautomerase: MicB006_5030.
4) gamma-Oxalocrotonate <=> 2-Hydroxy-2,4-pentadienoate. gamma-Oxalocrotonate <=> 2-Hydroxy-2,4-pentadienoate + CO2 (R02602, EC 4.1.1.77). Catalysed by 2-oxo-3-hexenedioate decarboxylase: MicB006_3969.
5) 2-Hydroxy-2,4-pentadienoate <=> 4-Hydroxy-2-oxopentanoate. 2-Hydroxy-2,4-pentadienoate + H2O <=> 4-Hydroxy-2-oxopentanoate (R02601, EC 4.2.1.80). Catalysed by 2-keto-4-pentenoate hydratase: MicB006_3972.
6) 4-Hydroxy-2-oxopentanoate <=> Pyruvate + Acetaldehyde. Acetaldehyde + Pyruvate <=> 4-Hydroxy-2-oxopentanoate (R00750, EC 4.1.3.39). Catalysed by 4-hydroxy 2-oxovalerate aldolase: MicB006_3970.
7) Acetaldehyde <=> Acetyl-CoA. Acetaldehyde + CoA + NAD+ <=> Acetyl-CoA + NADH + H+ (R00228, EC 1.2.1.10). Catalysed by acetaldehyde dehydrogenase / alcohol dehydrogenase: MicB006_2981; acetaldehyde dehydrogenase: MicB006_3971.
8) New starting compound: 4-Methylcatechol <=> 2-Hydroxy-5-methyl-cis,cis-muconic semialdehyde. Reaction R05295. No gene is listed for this step.
9) 2-Hydroxy-5-methyl-cis,cis-muconic semialdehyde <=> 2-Hydroxy-5-methyl-cis,cis-muconate. 2-Hydroxy-5-methyl-cis,cis-muconic semialdehyde + NAD+ + H2O <=> 2-Hydroxy-5-methyl-cis,cis-muconate + NADH + H+ (R05353, EC 1.2.1.85). Catalysed by aminomuconate-semialdehyde/2-hydroxymuconate-6-semialdehyde dehydrogenase: MicB006_3973.
10) 2-Hydroxy-5-methyl-cis,cis-muconate <=> 2-Oxo-5-methyl-cis-muconate (R05389, EC 5.3.2.6). Catalysed by 4-oxalocrotonate tautomerase: MicB006_5030.
11) 2-Oxo-5-methyl-cis-muconate <=> 2-Hydroxy-cis-hex-2,4-dienoate. 2-Oxo-5-methyl-cis-muconate <=> 2-Hydroxy-cis-hex-2,4-dienoate + CO2 (R05374, EC 4.1.1.77). Catalysed by 2-oxo-3-hexenedioate decarboxylase: MicB006_3969.
12) 2-Hydroxy-cis-hex-2,4-dienoate <=> 4-Hydroxy-2-oxohexanoic acid. Reaction R05864. No gene is listed for this step.
13) 4-Hydroxy-2-oxohexanoic acid <=> Pyruvate + Propanal. Reaction R05298. No gene is listed for this step.
14) Propanal <=> Propanoyl-CoA. Reaction R09097. No gene is listed for this step.

## Leucine degradation, leucine => acetoacetate + acetyl-CoA (module M00036, partly present)
1) L-Leucine <=> 4-Methyl-2-oxopentanoate. L-Leucine + 2-Oxoglutarate <=> 4-Methyl-2-oxopentanoate + L-Glutamate (R01090, EC 2.6.1.42). Catalysed by branched-chain amino acid aminotransferase: MicB006_1329.
2) 4-Methyl-2-oxopentanoate + Enzyme N6-(lipoyl)lysine => [Dihydrolipoyllysine-residue (2-methylpropanoyl)transferase] S-(3-methylbutanoyl)dihydrolipoyllysine. 4-Methyl-2-oxopentanoate + Thiamin diphosphate <=> 3-Methyl-1-hydroxybutyl-ThPP + CO2 (R07601, EC 1.2.4.4). Catalysed by 2-oxoisovalerate dehydrogenase E1 component subunit alpha: MicB006_0139, MicB006_2505, MicB006_4097; 2-oxoisovalerate dehydrogenase E1 component subunit beta: MicB006_0138, MicB006_2504, MicB006_4098; 2-oxoisovalerate dehydrogenase E1 component: MicB006_3710, MicB006_5032. Then: 3-Methyl-1-hydroxybutyl-ThPP + Enzyme N6-(lipoyl)lysine <=> [Dihydrolipoyllysine-residue (2-methylpropanoyl)transferase] S-(3-methylbutanoyl)dihydrolipoyllysine + Thiamin diphosphate (R07602, EC 1.2.4.4). Catalysed by 2-oxoisovalerate dehydrogenase E1 component subunit alpha: MicB006_0139, MicB006_2505, MicB006_4097; 2-oxoisovalerate dehydrogenase E1 component subunit beta: MicB006_0138, MicB006_2504, MicB006_4098; 2-oxoisovalerate dehydrogenase E1 component: MicB006_3710, MicB006_5032.
3) [Dihydrolipoyllysine-residue (2-methylpropanoyl)transferase] S-(3-methylbutanoyl)dihydrolipoyllysine <=> 3-Methylbutanoyl-CoA + Enzyme N6-(dihydrolipoyl)lysine. 3-Methylbutanoyl-CoA + Enzyme N6-(dihydrolipoyl)lysine <=> CoA + [Dihydrolipoyllysine-residue (2-methylpropanoyl)transferase] S-(3-methylbutanoyl)dihydrolipoyllysine (R04097, EC 2.3.1.168). Catalysed by 2-oxoisovalerate dehydrogenase E2 component (dihydrolipoyl transacylase): MicB006_0137, MicB006_2503, MicB006_4099.
4) Enzyme N6-(dihydrolipoyl)lysine <=> Enzyme N6-(lipoyl)lysine. Reaction R07618 (MicB006_3603), as in step 6 of module M00009.
5) From the product of step 3: 3-Methylbutanoyl-CoA <=> 3-Methylcrotonyl-CoA. 3-Methylbutanoyl-CoA + FAD <=> 3-Methylcrotonyl-CoA + FADH2 (R04095, EC 1.3.8.7). Catalysed by acyl-CoA dehydrogenase: MicB006_1694, MicB006_1955, MicB006_2736, MicB006_2737, MicB006_3102, MicB006_3119, MicB006_5345, MicB006_5702.
6) 3-Methylcrotonyl-CoA <=> 3-Methylglutaconyl-CoA. Reaction R04138. No gene is listed for this step.
7) 3-Methylglutaconyl-CoA <=> (S)-3-Hydroxy-3-methylglutaryl-CoA. (S)-3-Hydroxy-3-methylglutaryl-CoA <=> 3-Methylglutaconyl-CoA + H2O (R02085, EC 4.2.1.18). Catalysed by methylglutaconyl-CoA hydratase: MicB006_3876.
8) (S)-3-Hydroxy-3-methylglutaryl-CoA <=> Acetoacetate. (S)-3-Hydroxy-3-methylglutaryl-CoA <=> Acetyl-CoA + Acetoacetate (R01360, EC 4.1.3.4). Catalysed by hydroxymethylglutaryl-CoA lyase: MicB006_0067.

## Cobalamin biosynthesis, cobyrinate a,c-diamide => cobalamin (module M00122, partly present)
1) Cob(II)yrinate a,c diamide <=> Adenosyl cobyrinate a,c diamide. 2 ATP + 2 Cob(II)yrinate a,c diamide + [Reduced NADPH---hemoprotein reductase] <=> 2 Triphosphate + 2 Adenosyl cobyrinate a,c diamide + [Oxidized NADPH---hemoprotein reductase] (R12184, EC 2.5.1.17). Catalysed by cob(I)alamin adenosyltransferase: MicB006_4144.
2) Adenosyl cobyrinate a,c diamide <=> Adenosyl cobyrinate hexaamide. Adenosyl cobyrinate a,c diamide + 4 L-Glutamine + 4 ATP + 4 H2O <=> Adenosyl cobyrinate hexaamide + 4 L-Glutamate + 4 Orthophosphate + 4 ADP (R05225, EC 6.3.5.10). Catalysed by adenosylcobyric acid synthase: MicB006_4003.
3) Adenosyl cobyrinate hexaamide <=> Adenosyl cobinamide. ATP + Adenosyl cobyrinate hexaamide + (R)-1-Aminopropan-2-ol <=> ADP + Orthophosphate + Adenosyl cobinamide (R07302, EC 6.3.1.10). Catalysed by adenosylcobinamide-phosphate synthase: MicB006_4004.
4) Adenosyl cobinamide <=> Adenosyl cobinamide phosphate. Reaction R05221 or R06558. No gene is listed for this step.
- Alternative to steps 3-4: Adenosyl cobyrinate hexaamide <=> Adenosyl cobinamide phosphate. Adenosyl cobyrinate hexaamide + D-1-Aminopropan-2-ol O-phosphate + ATP <=> Adenosyl cobinamide phosphate + ADP + Orthophosphate (R06529, EC 6.3.1.10). Catalysed by adenosylcobinamide-phosphate synthase: MicB006_4004.
5) Adenosyl cobinamide phosphate <=> Adenosine-GDP-cobinamide. Reaction R05222. No gene is listed for this step.
6) New starting compound: Dimethylbenzimidazole <=> N1-(5-Phospho-alpha-D-ribosyl)-5,6-dimethylbenzimidazole. Nicotinate D-ribonucleotide + Dimethylbenzimidazole <=> Nicotinate + N1-(5-Phospho-alpha-D-ribosyl)-5,6-dimethylbenzimidazole + H+ (R04148, EC 2.4.2.21). Catalysed by nicotinate-nucleotide--dimethylbenzimidazole phosphoribosyltransferase: MicB006_3597, MicB006_3994.
7) N1-(5-Phospho-alpha-D-ribosyl)-5,6-dimethylbenzimidazole <=> alpha-Ribazole. N1-(5-Phospho-alpha-D-ribosyl)-5,6-dimethylbenzimidazole + H2O <=> alpha-Ribazole + Orthophosphate (R04594, EC 3.1.3.73). Catalysed by ribonuclease H / adenosylcobalamin/alpha-ribazole phosphatase: MicB006_3663.
8) Adenosine-GDP-cobinamide + alpha-Ribazole <=> Cobamide coenzyme. Cobamide coenzyme + GMP <=> Adenosine-GDP-cobinamide + alpha-Ribazole (R05223, EC 2.7.8.26). Catalysed by adenosylcobinamide-GDP ribazoletransferase: MicB006_3598.

## Phenylacetate degradation, phenylaxetate => acetyl-CoA/succinyl-CoA (module M00878, partly present)
1) Phenylacetic acid <=> Phenylacetyl-CoA. ATP + Phenylacetic acid + CoA <=> AMP + Diphosphate + Phenylacetyl-CoA (R02539, EC 6.2.1.30). Catalysed by phenylacetate-CoA ligase: MicB006_2568.
2) Phenylacetyl-CoA <=> 2-(1,2-Epoxy-1,2-dihydrophenyl)acetyl-CoA. Phenylacetyl-CoA + Oxygen + NADPH + H+ <=> 2-(1,2-Epoxy-1,2-dihydrophenyl)acetyl-CoA + H2O + NADP+ (R09838, EC 1.14.13.149). Catalysed by ring-1,2-phenylacetyl-CoA epoxidase subunit PaaA: MicB006_0392; ring-1,2-phenylacetyl-CoA epoxidase subunit PaaB: MicB006_0393; ring-1,2-phenylacetyl-CoA epoxidase subunit PaaC: MicB006_0394; ring-1,2-phenylacetyl-CoA epoxidase subunit PaaD: MicB006_0395; ring-1,2-phenylacetyl-CoA epoxidase subunit PaaE: MicB006_0396.
3) 2-(1,2-Epoxy-1,2-dihydrophenyl)acetyl-CoA <=> 2-Oxepin-2(3H)-ylideneacetyl-CoA (R09837, EC 5.3.3.18). Catalysed by 2-(1,2-epoxy-1,2-dihydrophenyl)acetyl-CoA isomerase: MicB006_0696.
4) 2-Oxepin-2(3H)-ylideneacetyl-CoA <=> 3-Oxo-5,6-dehydrosuberyl-CoA semialdehyde. Reaction R09836. No gene is listed for this step.
5) 3-Oxo-5,6-dehydrosuberyl-CoA semialdehyde <=> 3-Oxo-5,6-dehydrosuberyl-CoA. Reaction R09820. No gene is listed for this step.
6) 3-Oxo-5,6-dehydrosuberyl-CoA <=> 5-Carboxy-2-pentenoyl-CoA. 3-Oxo-5,6-dehydrosuberyl-CoA + CoA <=> 5-Carboxy-2-pentenoyl-CoA + Acetyl-CoA (R09839, EC 2.3.1.223). Catalysed by 2-(1,2-epoxy-1,2-dihydrophenyl)acetyl-CoA isomerase: MicB006_0696.
7) 5-Carboxy-2-pentenoyl-CoA <=> (3S)-3-Hydroxyadipyl-CoA. 5-Carboxy-2-pentenoyl-CoA + H2O <=> (3S)-3-Hydroxyadipyl-CoA (R06942, EC 4.2.1.17). Catalysed by enoyl-CoA hydratase: MicB006_1275; 3-hydroxyacyl-CoA dehydrogenase / enoyl-CoA hydratase / 3-hydroxybutyryl-CoA epimerase: MicB006_5206.
8) (3S)-3-Hydroxyadipyl-CoA <=> 3-Oxoadipyl-CoA. (3S)-3-Hydroxyadipyl-CoA + NAD+ <=> 3-Oxoadipyl-CoA + NADH + H+ (R06941, EC 1.1.1.157, 1.1.1.35). Catalysed by 3-hydroxybutyryl-CoA dehydrogenase: MicB006_0222, MicB006_4127, MicB006_4142; 3-hydroxyacyl-CoA dehydrogenase / enoyl-CoA hydratase / 3-hydroxybutyryl-CoA epimerase: MicB006_5206.
9) 3-Oxoadipyl-CoA <=> Succinyl-CoA. Succinyl-CoA + Acetyl-CoA <=> CoA + 3-Oxoadipyl-CoA (R00829, EC 2.3.1.16). Catalysed by acetyl-CoA acyltransferase: MicB006_5684, MicB006_1646, MicB006_6176.

## NAD biosynthesis, tryptophan => quinolinate => NAD (module M00912, partly present)
1) L-Tryptophan <=> L-Formylkynurenine. L-Tryptophan + Oxygen <=> L-Formylkynurenine (R00678, EC 1.13.11.11). Catalysed by tryptophan 2,3-dioxygenase: MicB006_3976, MicB006_5620.
2) L-Formylkynurenine <=> L-Kynurenine. Reaction R01959. No gene is listed for this step.
3) L-Kynurenine <=> 3-Hydroxy-L-kynurenine. L-Kynurenine + Oxygen + NADPH + H+ <=> 3-Hydroxy-L-kynurenine + NADP+ + H2O (R01960, EC 1.14.13.9). Catalysed by kynurenine 3-monooxygenase: MicB006_3974.
4) 3-Hydroxy-L-kynurenine <=> 3-Hydroxyanthranilate. 3-Hydroxy-L-kynurenine + H2O <=> 3-Hydroxyanthranilate + L-Alanine (R02668, EC 3.7.1.3). Catalysed by kynureninase: MicB006_3975.
5) 3-Hydroxyanthranilate <=> 2-Amino-3-carboxymuconate semialdehyde. 3-Hydroxyanthranilate + Oxygen <=> 2-Amino-3-carboxymuconate semialdehyde (R02665, EC 1.13.11.6). Catalysed by 3-hydroxyanthranilate 3,4-dioxygenase: MicB006_3967.
6) 2-Amino-3-carboxymuconate semialdehyde <=> Quinolinate. Quinolinate + H2O <=> 2-Amino-3-carboxymuconate semialdehyde (R04293). Non-enzymatic.
7) Quinolinate <=> Nicotinate D-ribonucleotide. Reaction R03348 (MicB006_1900), as in step 3 of module M00115.
8) Nicotinate D-ribonucleotide <=> Deamino-NAD+. Reaction R03005 (MicB006_3895), as in step 4 of module M00115.
9) Deamino-NAD+ <=> NAD+. Reaction R00257 (MicB006_3639), as in step 5 of module M00115.

## Shikimate pathway, phosphoenolpyruvate + erythrose-4P => chorismate (module M00022, partly present)
1) Phosphoenolpyruvate + D-Erythrose 4-phosphate <=> 2-Dehydro-3-deoxy-D-arabino-heptonate 7-phosphate. Phosphoenolpyruvate + D-Erythrose 4-phosphate + H2O <=> 2-Dehydro-3-deoxy-D-arabino-heptonate 7-phosphate + Orthophosphate (R01826, EC 2.5.1.54). Catalysed by 3-deoxy-7-phosphoheptulonate synthase: MicB006_2892, MicB006_3510, MicB006_4037.
2) 2-Dehydro-3-deoxy-D-arabino-heptonate 7-phosphate <=> 3-Dehydroquinate. 2-Dehydro-3-deoxy-D-arabino-heptonate 7-phosphate <=> 3-Dehydroquinate + Orthophosphate (R03083, EC 4.2.3.4). Catalysed by 3-dehydroquinate synthase: MicB006_5392.
3) 3-Dehydroquinate <=> 3-Dehydroshikimate. 3-Dehydroquinate <=> 3-Dehydroshikimate + H2O (R03084, EC 4.2.1.10). Catalysed by 3-dehydroquinate dehydratase II: MicB006_5393.
4) 3-Dehydroshikimate <=> Shikimate. Reaction R02413. No gene is listed for this step.
5) Shikimate <=> Shikimate 3-phosphate. ATP + Shikimate <=> ADP + Shikimate 3-phosphate (R02412, EC 2.7.1.71). Catalysed by shikimate kinase: MicB006_5389.
6) Shikimate 3-phosphate <=> 5-O-(1-Carboxyvinyl)-3-phosphoshikimate. Phosphoenolpyruvate + Shikimate 3-phosphate <=> Orthophosphate + 5-O-(1-Carboxyvinyl)-3-phosphoshikimate (R03460, EC 2.5.1.19). Catalysed by 3-phosphoshikimate 1-carboxyvinyltransferase: MicB006_4272.
7) 5-O-(1-Carboxyvinyl)-3-phosphoshikimate <=> Chorismate. 5-O-(1-Carboxyvinyl)-3-phosphoshikimate <=> Chorismate + Orthophosphate (R01714, EC 4.2.3.5). Catalysed by chorismate synthase: MicB006_5388.

## Tryptophan biosynthesis, chorismate => tryptophan (module M00023, partly present)
1) Chorismate <=> Anthranilate. Chorismate + Ammonia <=> Anthranilate + Pyruvate + H2O (R00985, EC 4.1.3.27). Catalysed by anthranilate synthase component I: MicB006_3424. Alternatively: Chorismate + L-Glutamine <=> Anthranilate + Pyruvate + L-Glutamate (R00986, EC 4.1.3.27). Catalysed by anthranilate synthase component I: MicB006_3424.
2) Anthranilate <=> N-(5-Phospho-D-ribosyl)anthranilate. N-(5-Phospho-D-ribosyl)anthranilate + Diphosphate <=> Anthranilate + 5-Phospho-alpha-D-ribose 1-diphosphate (R01073, EC 2.4.2.18). Catalysed by anthranilate phosphoribosyltransferase: MicB006_3569.
3) N-(5-Phospho-D-ribosyl)anthranilate <=> 1-(2-Carboxyphenylamino)-1-deoxy-D-ribulose 5-phosphate (R03509, EC 5.3.1.24). Catalysed by phosphoribosyl isomerase A: MicB006_3446.
4) 1-(2-Carboxyphenylamino)-1-deoxy-D-ribulose 5-phosphate <=> Indoleglycerol phosphate. 1-(2-Carboxyphenylamino)-1-deoxy-D-ribulose 5-phosphate <=> Indoleglycerol phosphate + CO2 + H2O (R03508, EC 4.1.1.48). Catalysed by indole-3-glycerol phosphate synthase: MicB006_3421.
5) Indoleglycerol phosphate <=> L-Tryptophan. L-Serine + Indoleglycerol phosphate <=> L-Tryptophan + D-Glyceraldehyde 3-phosphate + H2O (R02722, EC 4.2.1.20). Catalysed by tryptophan synthase alpha chain: MicB006_3419; tryptophan synthase beta chain: MicB006_3420.

## De novo pyrimidine biosynthesis, glutamine (+ PRPP) => UMP (module M00051, partly present)
1) L-Glutamine <=> Carbamoyl phosphate. Reaction R00575 (MicB006_5401, MicB006_5400), as in step 2 of module M00978.
2) Carbamoyl phosphate <=> N-Carbamoyl-L-aspartate. Carbamoyl phosphate + L-Aspartate <=> Orthophosphate + N-Carbamoyl-L-aspartate (R01397, EC 2.1.3.2). Catalysed by aspartate carbamoyltransferase catalytic subunit: MicB006_5398.
3) N-Carbamoyl-L-aspartate <=> (S)-Dihydroorotate. (S)-Dihydroorotate + H2O <=> N-Carbamoyl-L-aspartate (R01993, EC 3.5.2.3). Catalysed by dihydroorotase: MicB006_5399.
4) (S)-Dihydroorotate <=> Orotate. (S)-Dihydroorotate + Quinone <=> Orotate + Hydroquinone (R01868, EC 1.3.5.2). Catalysed by dihydroorotate dehydrogenase: MicB006_5402.
5) Orotate + 5-Phospho-alpha-D-ribose 1-diphosphate <=> Orotidine 5'-phosphate. Orotidine 5'-phosphate + Diphosphate <=> Orotate + 5-Phospho-alpha-D-ribose 1-diphosphate (R01870, EC 2.4.2.10). Catalysed by orotate phosphoribosyltransferase: MicB006_0169.
6) Orotidine 5'-phosphate <=> UMP. Orotidine 5'-phosphate <=> UMP + CO2 (R00965, EC 4.1.1.23). Catalysed by orotidine-5'-phosphate decarboxylase: MicB006_5404.

## Tryptophan metabolism, tryptophan => kynurenine => 2-aminomuconate (module M00038, partly present)
1) L-Tryptophan <=> L-Formylkynurenine. Reaction R00678 (MicB006_3976, MicB006_5620), as in step 1 of module M00912.
2) L-Formylkynurenine <=> L-Kynurenine. Reaction R01959. No gene is listed for this step.
3) L-Kynurenine <=> 3-Hydroxy-L-kynurenine. Reaction R01960 (MicB006_3974), as in step 3 of module M00912.
4) 3-Hydroxy-L-kynurenine <=> 3-Hydroxyanthranilate. Reaction R02668 (MicB006_3975), as in step 4 of module M00912.
5) 3-Hydroxyanthranilate <=> 2-Amino-3-carboxymuconate semialdehyde. Reaction R02665 (MicB006_3967), as in step 5 of module M00912.
6) 2-Amino-3-carboxymuconate semialdehyde <=> 2-Aminomuconate semialdehyde. 2-Amino-3-carboxymuconate semialdehyde <=> 2-Aminomuconate semialdehyde + CO2 (R04323, EC 4.1.1.45). Catalysed by aminocarboxymuconate-semialdehyde decarboxylase: MicB006_3966.
7) 2-Aminomuconate semialdehyde <=> 2-Aminomuconate. 2-Aminomuconate semialdehyde + NAD+ + H2O <=> 2-Aminomuconate + H+ + NADH (R03889, EC 1.2.1.32). Catalysed by aminomuconate-semialdehyde/2-hydroxymuconate-6-semialdehyde dehydrogenase: MicB006_3973.
